ibsu1147_bigg (kagekageyamayama/B.subtillis-EPS-GEM): Cysteine Metabolism
Organism: Bacillus subtilis subsp. subtilis str. 168
8 reactions and 10 genes.
The model file names no subsystems; reactions are grouped by the subsystem or pathway that their identifiers have in BiGG, VMH, KEGG or MetaCyc, so a group may be only a fragment of its pathway.

reaction | equation | compartment | EC | gene rule | PMID
ADSK: Adenylylsulfate kinase (EC 2.7.1.25) | Adenylyl sulfate + ATP → ADP + 3'-Phosphoadenylyl sulfate | cytosol | 2.7.1.25 | yisZ [BSU10910] or cysC [BSU15600] | -
PAPSR: Adenylyl-sulfate reductase [thioredoxin] (EC 1.8.4.10)|Phosphoadenylyl-sulfate reductase [thioredoxin] (EC 1.8.4.8) | 3'-Phosphoadenylyl sulfate + Reduced thioredoxin → Adenosine 3',5'-bisphosphate + Sulfite + Oxidized thioredoxin | cytosol | 1.8.4.10, 1.8.4.8 | cysH [BSU15570] or yitB [BSU10930] | -
BPNT: 3',5'-bisphosphate nucleotidase | H2O + Adenosine 3',5'-bisphosphate → AMP + H+ + Orthophosphate | cytosol | 3.1.3.7, 3.1.3.97 | - | -
SULR: Sulfite reductase [NADPH] hemoprotein beta-component (EC 1.8.1.2);Sulfite reductase [NADPH] flavoprotein alpha-component (EC 1.8.1.2)(BSU33440) | 4 H+ + 3 NADPH + Sulfite → 3 H2O + Hydrogen sulfide + 3 NADP+ | cytosol | 1.8.1.2 | cysI [BSU33430] and cysJ [BSU33440] | -
CYSS_2: Cysteine synthase (EC 2.5.1.47) | O-Acetyl-L-serine + Hydrogen sulfide → Acetate + L-Cysteine + H+ | cytosol | 2.5.1.47 | ytkP [BSU29970] or cysK [BSU00730] | -
CYSS_trdrd: Cysteine synthase (EC 2.5.1.47) | O-Acetyl-L-serine + Reduced thioredoxin + Thiosulfate ⇌ Acetate + L-Cysteine + Sulfite + Oxidized thioredoxin | cytosol | 2.5.1.47 | cysK [BSU00730] or ytkP [BSU29970] | -
CYSDS: Cystathionine beta-lyase (EC 4.4.1.8) | L-Cysteine + H2O → Hydrogen sulfide + NH3 + Pyruvate | cytosol | 4.4.1.8 | metC [BSU11880] | -
SERAT: Serine acetyltransferase (EC 2.3.1.30) | Acetyl-CoA + L-Serine → O-Acetyl-L-serine + CoA | cytosol | 2.3.1.30 | cysE [BSU00930] | -